A KEGG organism pathway
Organism: Sphingobacterium sp. ML3W (Prokaryotes > Bacteria > Bacteroidota > Sphingobacterium)
Genes are placed on KEGG's reference pathway by orthology. The organism may not use every step.

## Reaction sequence 1
1) alpha-D-Glucose => alpha-D-Glucose 6-phosphate. ATP + alpha-D-Glucose <=> ADP + alpha-D-Glucose 6-phosphate (R01786, EC 2.7.1.2). Catalysed by glucokinase: KO02_11180.
2) alpha-D-Glucose 6-phosphate <=> D-Fructose 6-phosphate (R13199, EC 5.3.1.9). Catalysed by glucose-6-phosphate isomerase: pgi (KO02_22980).
3) D-Fructose 6-phosphate => D-Fructose 1,6-bisphosphate. ATP + D-Fructose 6-phosphate <=> ADP + D-Fructose 1,6-bisphosphate (R00756, EC 2.7.1.11). Catalysed by 6-phosphofructokinase 1: KO02_11070, KO02_22975; 6-phosphofructokinase 2: KO02_09200.
4) D-Fructose 1,6-bisphosphate <=> Glycerone phosphate + D-Glyceraldehyde 3-phosphate (R01068, EC 4.1.2.13). Catalysed by fructose-bisphosphate aldolase, class II: KO02_07725; fructose-bisphosphate aldolase, class I: KO02_09205.
5) Glycerone phosphate <=> D-Glyceraldehyde 3-phosphate. D-Glyceraldehyde 3-phosphate <=> Glycerone phosphate (R01015, EC 5.3.1.1). Catalysed by triosephosphate isomerase (TIM): KO02_05840.
6) D-Glyceraldehyde 3-phosphate <=> 3-Phospho-D-glyceroyl phosphate. D-Glyceraldehyde 3-phosphate + Orthophosphate + NAD+ <=> 3-Phospho-D-glyceroyl phosphate + NADH + H+ (R01061, EC 1.2.1.12). Catalysed by glyceraldehyde 3-phosphate dehydrogenase (phosphorylating): KO02_11060, KO02_14245.
7) 3-Phospho-D-glyceroyl phosphate <=> 3-Phospho-D-glycerate. ATP + 3-Phospho-D-glycerate <=> ADP + 3-Phospho-D-glyceroyl phosphate (R01512, EC 2.7.2.3). Catalysed by phosphoglycerate kinase: pgk (KO02_05580).
8) 3-Phospho-D-glycerate <=> 2-Phospho-D-glycerate. 2-Phospho-D-glycerate <=> 3-Phospho-D-glycerate (R01518, EC 5.4.2.11, 5.4.2.12). Catalysed by 2,3-bisphosphoglycerate-dependent phosphoglycerate mutase: KO02_16505, KO02_22360; 2,3-bisphosphoglycerate-independent phosphoglycerate mutase: KO02_11750.
9) 2-Phospho-D-glycerate <=> Phosphoenolpyruvate. 2-Phospho-D-glycerate <=> Phosphoenolpyruvate + H2O (R00658, EC 4.2.1.11). Catalysed by enolase 1/2/3: eno (KO02_07655).
10) Phosphoenolpyruvate => Pyruvate. ATP + Pyruvate <=> ADP + Phosphoenolpyruvate (R00200, EC 2.7.1.40). Catalysed by pyruvate kinase: KO02_02260.

## Reaction sequence 2
1) Oxaloacetate => Phosphoenolpyruvate. ATP + Oxaloacetate <=> ADP + Phosphoenolpyruvate + CO2 (R00341, EC 4.1.1.49). Catalysed by phosphoenolpyruvate carboxykinase (ATP): KO02_06040.
2) Phosphoenolpyruvate <=> 2-Phospho-D-glycerate. Reaction R00658 (eno), as in step 9 of reaction sequence 1.
3) 2-Phospho-D-glycerate <=> 3-Phospho-D-glycerate. Reaction R01518 (KO02_16505, KO02_22360, KO02_11750), as in step 8 of reaction sequence 1.
4) 3-Phospho-D-glycerate <=> 3-Phospho-D-glyceroyl phosphate. Reaction R01512 (pgk), as in step 7 of reaction sequence 1.
5) 3-Phospho-D-glyceroyl phosphate <=> D-Glyceraldehyde 3-phosphate. Reaction R01061 (KO02_11060, KO02_14245), as in step 6 of reaction sequence 1.
6) D-Glyceraldehyde 3-phosphate <=> Glycerone phosphate. Reaction R01015 (KO02_05840), as in step 5 of reaction sequence 1.
7) Glycerone phosphate + D-Glyceraldehyde 3-phosphate <=> D-Fructose 1,6-bisphosphate. Reaction R01068 (KO02_07725, KO02_09205), as in step 4 of reaction sequence 1.
8) D-Fructose 1,6-bisphosphate => D-Fructose 6-phosphate. D-Fructose 1,6-bisphosphate + H2O <=> D-Fructose 6-phosphate + Orthophosphate (R00762, EC 3.1.3.11). Catalysed by fructose-1,6-bisphosphatase I: KO02_06045.

## Reaction sequence 3
1) Pyruvate + Thiamin diphosphate => 2-(alpha-Hydroxyethyl)thiamine diphosphate. Pyruvate + Thiamin diphosphate <=> 2-(alpha-Hydroxyethyl)thiamine diphosphate + CO2 (R00014, EC 1.2.4.1). Catalysed by pyruvate dehydrogenase E1 component subunit alpha: KO02_02290; pyruvate dehydrogenase E1 component subunit beta: KO02_00765.
2) 2-(alpha-Hydroxyethyl)thiamine diphosphate + Enzyme N6-(lipoyl)lysine <=> [Dihydrolipoyllysine-residue acetyltransferase] S-acetyldihydrolipoyllysine + Thiamin diphosphate (R03270, EC 1.2.4.1). Catalysed by pyruvate dehydrogenase E1 component subunit alpha: KO02_02290; pyruvate dehydrogenase E1 component subunit beta: KO02_00765.
3) [Dihydrolipoyllysine-residue acetyltransferase] S-acetyldihydrolipoyllysine <=> Acetyl-CoA + Enzyme N6-(dihydrolipoyl)lysine. Acetyl-CoA + Enzyme N6-(dihydrolipoyl)lysine <=> CoA + [Dihydrolipoyllysine-residue acetyltransferase] S-acetyldihydrolipoyllysine (R02569, EC 2.3.1.12). Catalysed by pyruvate dehydrogenase E2 component (dihydrolipoyllysine-residue acetyltransferase): KO02_02295.
* Alternative to steps 1-3: Pyruvate => Acetyl-CoA. Pyruvate + CoA + NAD+ <=> Acetyl-CoA + CO2 + NADH + H+ (R00209, EC 1.2.1.104). Catalysed by pyruvate dehydrogenase E1 component subunit alpha: KO02_02290; pyruvate dehydrogenase E1 component subunit beta: KO02_00765; dihydrolipoyl dehydrogenase: KO02_03670, KO02_03685; pyruvate dehydrogenase E2 component (dihydrolipoyllysine-residue acetyltransferase): KO02_02295.
4) Enzyme N6-(dihydrolipoyl)lysine <=> Enzyme N6-(lipoyl)lysine. Enzyme N6-(dihydrolipoyl)lysine + NAD+ <=> Enzyme N6-(lipoyl)lysine + NADH + H+ (R07618, EC 1.8.1.4). Catalysed by dihydrolipoyl dehydrogenase: KO02_03670, KO02_03685.

## Further reactions
* alpha-D-Glucose <=> beta-D-Glucose (R01602, EC 5.1.3.3). Catalysed by aldose 1-epimerase: KO02_02820, KO02_20245.
* beta-D-Glucose => beta-D-Glucose 6-phosphate. ATP + beta-D-Glucose <=> ADP + beta-D-Glucose 6-phosphate (R01600, EC 2.7.1.2). Catalysed by glucokinase: KO02_11180.
* alpha-D-Glucose 6-phosphate <=> beta-D-Glucose 6-phosphate (R02739, EC 5.3.1.9). Catalysed by glucose-6-phosphate isomerase: pgi.
* alpha-D-Glucose 6-phosphate <=> beta-D-Fructose 6-phosphate (R02740, EC 5.3.1.9). Catalysed by glucose-6-phosphate isomerase: pgi.
* D-Glyceraldehyde 3-phosphate => 3-Phospho-D-glycerate. D-Glyceraldehyde 3-phosphate + NADP+ + H2O <=> 3-Phospho-D-glycerate + NADPH + H+ (R01058, EC 1.2.1.9). Catalysed by glyceraldehyde-3-phosphate dehydrogenase (NADP+): KO02_01660.
* Acetate => Acetyl-CoA. ATP + Acetate + CoA <=> AMP + Diphosphate + Acetyl-CoA (R00235, EC 6.2.1.1). Catalysed by acetyl-CoA synthetase: KO02_19945.
* Acetaldehyde <=> Acetate. Acetaldehyde + NAD+ + H2O <=> Acetate + NADH + H+ (R00710, EC 1.2.1.3). Catalysed by aldehyde dehydrogenase (NAD+): KO02_13955.
* Acetaldehyde <=> Acetate. Acetaldehyde + NADP+ + H2O <=> Acetate + NADPH + H+ (R00711, EC 1.2.1.-). Catalysed by aldehyde dehydrogenase: KO02_19370.
* Ethanol <=> Acetaldehyde. Ethanol + NADP+ <=> Acetaldehyde + NADPH + H+ (R00746, EC 1.1.1.2). Catalysed by alcohol dehydrogenase (NADP+): KO02_03080, KO02_10450.
* D-Glucose 1-phosphate => alpha-D-Glucose. D-Glucose 1-phosphate + H2O <=> alpha-D-Glucose + Orthophosphate (R00947, EC 3.1.3.10). Catalysed by glucose-1-phosphatase: KO02_10980.
* D-Glucose 1-phosphate <=> alpha-D-Glucose 6-phosphate (R00959, EC 5.4.2.2). Catalysed by phosphoglucomutase: KO02_01130.

The pathway described above: Glycolysis / Gluconeogenesis - Sphingobacterium sp. ML3W
KEGG pathway sht00010
Class: Metabolism > Carbohydrate metabolism

## Modules complete in this genome
* Glycolysis, core module involving three-carbon compounds (M00002)
* Gluconeogenesis, oxaloacetate => fructose-6P (M00003)
* Glycolysis (Embden-Meyerhof pathway), glucose => pyruvate (M00001)
* Pyruvate oxidation, pyruvate => acetyl-CoA (M00307)
